phospholipid biosynthesis (CL(18:1(9Z)/17:0cycw7c/17:0cycw7c/18:1(9Z))) (PW001644)

Organism: Escherichia coli K-12 MG1655
Source: ECMDB

Reactions of these enzymes among the pathway's metabolites
1. Dihydroxyacetone phosphate + Hydrogen Ion + NADPH => NADP + Glycerol 3-phosphate; enzyme: Glycerol-3-phosphate dehydrogenase [NAD(P)+] (gpsA)
2. DG(19:1(9Z)/18:1(9Z)/0:0) + Hydrogen Ion + Cytidine triphosphate => Pyrophosphate + CDP-DG(19:1(9Z)/18:1(9Z)); enzyme: Phosphatidate cytidylyltransferase (cdsA)
3. CDP-DG(19:1(9Z)/18:1(9Z)) + Glycerol 3-phosphate => Hydrogen Ion + Cytidine monophosphate + PGP(18:1(9Z)/18:1(9Z)); enzyme: CDP-diacylglycerol--glycerol-3-phosphate 3-phosphatidyltransferase (pgsA)
4. PGP(18:1(9Z)/18:1(9Z)) + Water => Phosphate + PG(18:1(9Z)/18:1(9Z)); enzyme: Phosphatidylglycerophosphatase A (pgpA), Phosphatidylglycerophosphatase B (pgpB)

Proteins
1-acyl-sn-glycerol-3-phosphate acyltransferase (plsC, b3018, P26647); Acyl carrier protein (acpP, b1094, P0A6A8); CDP-diacylglycerol--glycerol-3-phosphate 3-phosphatidyltransferase (pgsA, b1912, P0ABF8); CDP-diacylglycerol--serine O-phosphatidyltransferase (pssA, b2585, P23830); Cardiolipin synthase C (clsC, b1046, P75919); Glycerol-3-phosphate acyltransferase (plsB, b4041, P0A7A7); Glycerol-3-phosphate dehydrogenase [NAD(P)+] (gpsA, b3608, P0A6S7); Phosphatidate cytidylyltransferase (cdsA, b0175, P0ABG1); Phosphatidylglycerophosphatase A (pgpA, b0418, P18200); Phosphatidylglycerophosphatase B (pgpB, b1278, P0A924)

Metabolites
CDP-DG(19:1(9Z)/18:1(9Z)); CL(18:1(9Z)/17:0cycw7c/17:0cycw7c/18:1(9Z)); Coenzyme A; Cytidine monophosphate; Cytidine triphosphate; DG(19:1(9Z)/18:1(9Z)/0:0); Dihydroxyacetone phosphate; Ethanolamine; Glycerol 3-phosphate; Hydrogen ion; L-Serine; LPA(18:1(9Z)/0:0); NADP; NADPH; Octadecenoyl-CoA (N-C18:1CoA); PE(17:0cycw7c/17:0cycw7c); PG(18:1(9Z)/18:1(9Z)); PGP(18:1(9Z)/18:1(9Z)); PS(19:iso/18:1(9Z)); Phosphate; Pyrophosphate; Stearoyl-CoA; Water